One subsystem of Path2Models BMID000000141384, a genome-scale metabolic model of Thermanaerovibrio acidaminovorans (strain ATCC 49978 / DSM 6589 / Su883): 24 reactions and 40 genes.
The model assigns no subsystems; reactions are grouped by the KEGG pathway of their KEGG reaction, so a group may be only a fragment of its pathway. Arrows are two-way because the pipeline did not curate directions.

- 3-phospho-D-glycerate <=> 2-phospho-D-glycerate in the intracellular. 2-Phospho-D-glycerate 2,3-phosphomutase (EC 5.4.2.1, 5.4.2.4), encoded by Taci_0911 or Taci_1298 or Taci_1379 or Taci_1424 or MetaCyc_GH4K_939_MONOMER or MetaCyc_GH4K_1338_MONOMER or MetaCyc_GH4K_1423_MONOMER.
- ATP + L-aspartate(1-) <=> 4-phosphonato-L-aspartic acid(2-) + ADP in the intracellular. ATP:L-aspartate 4-phosphotransferase (EC 2.7.2.4), encoded by Taci_1239 or MetaCyc_GH4K_449_MONOMER or MetaCyc_GH4K_1279_MONOMER.
- H(+) + 4-phosphonato-L-aspartic acid(2-) + NADPH <=> L-aspartate 4-semialdehyde + NADP(+) + phosphate in the intracellular. L-Aspartate-4-semialdehyde:NADP+ oxidoreductase (phosphorylating) (EC 1.2.1.11), encoded by Taci_1238 or MetaCyc_GH4K_1278_MONOMER.
- H(+) + NADH(2-) + L-aspartate 4-semialdehyde <=> L-homoserine zwitterion + NAD(+) in the intracellular. L-Homoserine:NAD+ oxidoreductase (EC 1.1.1.3), encoded by Taci_0506.
- H(+) + O-phosphonato-L-homoserine(2-) + ADP <=> ATP + L-homoserine zwitterion in the intracellular. ATP:L-homoserine O-phosphotransferase (EC 2.7.1.39), encoded by Taci_1240 or MetaCyc_GH4K_1280_MONOMER.
- H(+) + L-aspartate 4-semialdehyde + NADPH <=> L-homoserine zwitterion + NADP(+) in the intracellular. L-homoserine:NADP+ oxidoreductase (EC 1.1.1.3), encoded by Taci_0506 or MetaCyc_GH4K_507_MONOMER.
- 2 H(+) + NADH(2-) + L-2-amino-3-oxobutanoate <=> L-threonine zwitterion + NAD(+) in the intracellular. L-threonine:NAD+ oxidoreductase (EC 1.1.1.103), encoded by MetaCyc_GH4K_1714_MONOMER.
- NH4(+) + 2-oxobutanoate <=> L-threonine zwitterion in the intracellular. L-threonine ammonia-lyase (2-oxobutanoate-forming) (EC 4.3.1.19), encoded by Taci_1720 or MetaCyc_GH4K_1784_MONOMER.
- glycine + acetaldehyde <=> L-threonine zwitterion in the intracellular. L-threonine acetaldehyde-lyase (glycine-forming) (EC 4.1.2.48, 4.1.2.5), encoded by Taci_1535 or MetaCyc_GH4K_1593_MONOMER.
- O-phosphonato-L-homoserine(2-) + H2O <=> L-threonine zwitterion + phosphate in the intracellular. O-phospho-L-homoserine phosphate-lyase (adding water;L-threonine-forming) (EC 4.2.3.1, 4.2.99.2), encoded by Taci_1241 or MetaCyc_GH4K_1281_MONOMER.
- H(+) + CoA + L-2-amino-3-oxobutanoate <=> acetyl-CoA(4-) + glycine in the intracellular. Acetyl-CoA:glycine C-acetyltransferase (EC 2.3.1.29, 2.3.1.37), encoded by Taci_1652 or MetaCyc_GH4K_1713_MONOMER.
- glycine + acetaldehyde <=> L-allothreonine zwitterion in the intracellular. L-Allothreonine acetaldehyde-lyase (EC 4.1.2.48, 4.1.2.49, 4.1.2.5), encoded by Taci_1535.
- H2O + sarcosine + dioxygen <=> hydrogen peroxide + glycine + formaldehyde in the intracellular. sarcosine:oxygen oxidoreductase (demethylating) (EC 1.5.3.1), encoded by Taci_0968 or MetaCyc_GH4K_1001_MONOMER.
- H2O + Electron-transferring flavoprotein + sarcosine <=> a reduced electron-transfer flavoprotein + glycine + formaldehyde in the intracellular. sarcosine:electron-transfer flavoprotein oxidoreductase (demethylating) (EC 1.5.8.3), encoded by Taci_0968.
- (6R)-5,10-methylenetetrahydrofolate + H2O + glycine <=> L-serine + (6S)-5,6,7,8-tetrahydrofolate in the intracellular. 5,10-Methylenetetrahydrofolate:glycine hydroxymethyltransferase (EC 2.1.2.1), encoded by Taci_1389 or MetaCyc_GH4K_1435_MONOMER.
- NH4(+) + pyruvate <=> L-serine in the intracellular. L-serine ammonia-lyase (EC 4.2.1.13, 4.3.1.15, 4.3.1.17, 4.3.1.19), encoded by Taci_0266 or Taci_0267 or Taci_1548 or Taci_1720 or MetaCyc_GH4K_266_MONOMER or MetaCyc_GH4K_267_MONOMER.
- H(+) + CMP + 3-sn-phosphatidyl-L-serine <=> a CDP-diacylglycerol + L-serine in the intracellular. CDP-diacylglycerol:L-serine 3-phosphatidyltransferase (EC 2.7.8.8), encoded by Taci_0274 or MetaCyc_GH4K_274_MONOMER.
- H2O + D-glyceraldehyde 3-phosphate + L-tryptophan zwitterion <=> L-serine + (1S,2R)-1-C-(indol-3-yl)glycerol 3-phosphate(2-) in the intracellular. L-serine hydro-lyase [adding 1-C-(indol-3-yl)glycerol 3-phosphate; L-tryptophan and glyceraldehyde-3-phosphate-forming] (EC 4.2.1.20), encoded by Taci_0101 or MetaCyc_GH4K_101_MONOMER.
- L-serine + glyoxylate <=> glycine + 3-hydroxypyruvate in the intracellular. L-Serine:glyoxylate aminotransferase (EC 2.6.1.45), encoded by Taci_1389.
- H2O + L-cystathionine dizwitterion <=> homocysteine zwitterion + L-serine in the intracellular. L-serine hydro-lyase (adding homocysteine; L-cystathionine-forming) (EC 4.2.1.22), encoded by MetaCyc_GH4K_1798_MONOMER.
- homocysteine zwitterion + betaine <=> N,N-dimethylglycine zwitterion + L-methionine zwitterion in the intracellular. Trimethylaminoacetate:L-homosysteine S-methyltransferase (EC 2.1.1.5), encoded by Taci_0141.
- NH4(+) + dihydrolipoylprotein + (6R)-5,10-methylenetetrahydrofolate <=> (6S)-5,6,7,8-tetrahydrofolate + S(8)-aminomethyldihydrolipoylprotein in the intracellular. S-aminomethyldihydrolipoylprotein:(6S)-tetrahydrofolate aminomethyltransferase (ammonia-forming) (EC 2.1.2.10), encoded by Taci_1389.
- H2O + L-cystathionine dizwitterion <=> NH4(+) + 2-oxobutanoate + L-cysteine zwitterion in the intracellular. L-cystathionine cysteine-lyase (deaminating; 2-oxobutanoate-forming) (EC 4.4.1.1), encoded by MetaCyc_GH4K_1798_MONOMER.
- NH4(+) + hydrogen peroxide + methylglyoxal <=> ammonioacetone + H2O + dioxygen in the intracellular. aminoacetone:oxygen oxidoreductase(deaminating) (EC 1.4.3.21, 1.4.3.4), no gene assigned.

Genes: Taci_0911, Taci_1298, Taci_1379, Taci_1424, MetaCyc_GH4K_939_MONOMER, MetaCyc_GH4K_1338_MONOMER, MetaCyc_GH4K_1423_MONOMER, Taci_1535, Taci_1239, MetaCyc_GH4K_449_MONOMER, MetaCyc_GH4K_1279_MONOMER, Taci_0968, MetaCyc_GH4K_1001_MONOMER, Taci_1389, MetaCyc_GH4K_1435_MONOMER, Taci_1720, MetaCyc_GH4K_1784_MONOMER, MetaCyc_GH4K_1593_MONOMER, Taci_1241, MetaCyc_GH4K_1281_MONOMER, Taci_1652, MetaCyc_GH4K_1713_MONOMER, Taci_1238, MetaCyc_GH4K_1278_MONOMER, Taci_0266, Taci_0267, Taci_1548, MetaCyc_GH4K_266_MONOMER, MetaCyc_GH4K_267_MONOMER, Taci_1240, MetaCyc_GH4K_1280_MONOMER, Taci_0506, MetaCyc_GH4K_507_MONOMER, Taci_0274, MetaCyc_GH4K_274_MONOMER, Taci_0101, MetaCyc_GH4K_101_MONOMER, Taci_0141, MetaCyc_GH4K_1798_MONOMER, MetaCyc_GH4K_1714_MONOMER

Subsystem: Glycine, serine and threonine metabolism